Cyanoamino acid metabolism - Alteromonas sp. BL110
KEGG pathway alta00460
Organism: Alteromonas sp. BL110 (Prokaryotes > Bacteria > other Gammaproteobacteria > Alteromonas)
Projected from a reference pathway through KEGG orthologs, so not all of it need apply to this organism.
Only part of this genome's gene assignments is listed here.
Class: Metabolism > Metabolism of other amino acids

[Reactions]
3-Cyano-L-alanine => gamma-Glutamyl-beta-cyanoalanine. 3-Cyano-L-alanine + L-Glutamate <=> gamma-Glutamyl-beta-cyanoalanine + H2O (R03970, EC 2.3.2.2). Catalysed by gamma-glutamyltranspeptidase / glutathione hydrolase: ggt (D1814_05130), ggt (D1814_05735), ggt (D1814_16360).
3-Aminopropiononitrile => gamma-Glutamyl-beta-aminopropiononitrile. 3-Aminopropiononitrile + L-Glutamate <=> gamma-Glutamyl-beta-aminopropiononitrile + H2O (R03971, EC 2.3.2.2). Catalysed by gamma-glutamyltranspeptidase / glutathione hydrolase: ggt.
Dhurrin => (S)-4-Hydroxymandelonitrile. Dhurrin + H2O <=> (S)-4-Hydroxymandelonitrile + beta-D-Glucose (R10035, EC 3.2.1.21). Catalysed by beta-glucosidase: D1814_07730, D1814_08945.
Prunasin => Mandelonitrile. Prunasin + H2O <=> Mandelonitrile + D-Glucose (R02558, EC 3.2.1.21). Catalysed by beta-glucosidase: D1814_07730, D1814_08945.
Amygdalin => Prunasin. Prunasin + D-Glucose <=> Amygdalin + H2O (R02985, EC 3.2.1.21). Catalysed by beta-glucosidase: D1814_07730, D1814_08945.
Lotaustralin => (2R)-2-Hydroxy-2-methylbutanenitrile. Lotaustralin + H2O <=> (2R)-2-Hydroxy-2-methylbutanenitrile + beta-D-Glucose (R10039, EC 3.2.1.21). Catalysed by beta-glucosidase: D1814_07730, D1814_08945.
Linamarin => Acetone cyanohydrin. Linamarin + H2O <=> Acetone cyanohydrin + beta-D-Glucose (R10040, EC 3.2.1.21). Catalysed by beta-glucosidase: D1814_07730, D1814_08945.
